One subsystem of AGORA2 Bacillus cereus BAG2X1 3, a genome-scale metabolic model of Bacillus cereus BAG2X1 3, version 2.01: 3 reactions and 3 genes.

reaction | equation | compartment | EC | gene rule | PMID
4-oxalocrotonate tautomerase | 2-Hydroxymuconate <-> 4-Oxalocrotonate | cytosol | 5.3.2.6 | ICY_RS25515 | -
4-carboxymuconolactone decarboxylase | 2-Carboxy-2,5-dihydro-5-oxofuran-2-acetate + H+ -> 5-Oxo-4,5-dihydrofuran-2-acetate + CO2 | cytosol | 4.1.1.44 | WP_000536709.1 | -
3-oxoadipate enol-lactone hydrolase | 5-Oxo-4,5-dihydrofuran-2-acetate + H2O -> 3-Oxoadipate + H+ | cytosol | 3.1.1.24 | ICY_RS24425 | -

Subsystem: Benzoate degradation